A KEGG organism pathway
Organism: Helicobacter hepaticus (Prokaryotes > Bacteria > Campylobacterota > Helicobacter)
Derived from the reference map by orthology, which does not show that the pathway is active here.

Reaction sequence 1
(1) Nitrate => Nitrite. Nitrite + Acceptor + H2O <=> Nitrate + Reduced acceptor (R00798, EC 1.7.99.-). Catalysed by nitrate reductase (cytochrome): napA (HH_0158); nitrate reductase (cytochrome), electron transfer subunit: napB (HH_0161). Alternatively: 2 Ferrocytochrome + Nitrate <=> 2 Ferricytochrome + Nitrite + H2O (R03071, EC 1.9.6.1). Catalysed by nitrate reductase (cytochrome): napA.
(2) Nitrite => Ammonia. Ammonia + 2 H2O + 6 Ferricytochrome c <=> Nitrite + 6 Ferrocytochrome c + 6 H+ (R05712, EC 1.7.2.2). Catalysed by nitrite reductase (cytochrome c-552): HH_0217; cytochrome c nitrite reductase small subunit: HH_0215.

Name of this pathway: Nitrogen cycle - Helicobacter hepaticus
KEGG pathway hhe01310
Class: Pathway map

Modules complete in this genome
- Dissimilatory nitrate reduction, nitrate => ammonia (M00530)
